Phenylpropanoid biosynthesis in Owenweeksia hongkongensis (strain DSM 17368 / JCM 12287 / NRRL B-23963)
Subsystem of Path2Models BMID000000140844, a genome-scale metabolic model of Owenweeksia hongkongensis (strain DSM 17368 / JCM 12287 / NRRL B-23963). It holds 3 reactions and 2 genes.
The model assigns no subsystems; reactions are grouped by the KEGG pathway of their KEGG reaction, so a group may be only a fragment of its pathway. Arrows are two-way because the pipeline did not curate directions.

1. Donor:hydrogen-peroxide oxidoreductase, EC 1.11.1.21, 1.11.1.7
   4-hydroxycinnamyl alcohol <=> p-hydroxyphenyl lignin  (intracellular)
   Genes: Oweho_1116 or Oweho_1683

2. Donor:hydrogen-peroxide oxidoreductase, EC 1.11.1.21, 1.11.1.7
   coniferol <=> guaiacyl lignin  (intracellular)
   Genes: Oweho_1116 or Oweho_1683

3. Donor:hydrogen-peroxide oxidoreductase, EC 1.11.1.21, 1.11.1.7
   sinapyl alcohol <=> syringal lignin  (intracellular)
   Genes: Oweho_1116 or Oweho_1683